Cardiolipin Biosynthesis CL(11:0/i-14:0/17:0/21:0) (SMP0187592)

Organism: Homo sapiens
Category: Metabolite Pathway / Metabolic

Description
Cardiolipin (CL) is an important component of the inner mitochondrial membrane where it constitutes about 20% of the total lipid composition. It is essential for the optimal function of numerous enzymes that are involved in mitochondrial energy metabolism (Wikipedia). Cardiolipin biosynthesis occurs mainly in the mitochondria, but there also exists an alternative synthesis route for CDP-diacylglycerol that takes place in the endoplasmic reticulum. This second route may supplement this pathway. All membrane-localized enzymes are coloured dark green in the image. First, dihydroxyacetone phosphate (or glycerone phosphate) from glycolysis is used by the cytosolic enzyme glycerol-3-phosphate dehydrogenase [NAD(+)] to synthesize sn-glycerol 3-phosphate. Second, the mitochondrial outer membrane enzyme glycerol-3-phosphate acyltransferase esterifies an acyl-group to the sn-1 position of sn-glycerol 3-phosphate to form 1-acyl-sn-glycerol 3-phosphate (lysophosphatidic acid or LPA). Third, the enzyme 1-acyl-sn-glycerol-3-phosphate acyltransferase converts LPA into phosphatidic acid (PA or 1,2-diacyl-sn-glycerol 3-phosphate) by esterifying an acyl-group to the sn-2 position of the glycerol backbone. PA is then transferred to the inner mitochondrial membrane to continue cardiolipin synthesis. Fourth, magnesium-dependent phosphatidate cytidylyltransferase catalyzes the conversion of PA into CDP-diacylglycerol. Fifth, CDP-diacylglycerol--glycerol-3-phosphate 3-phosphatidyltransferase synthesizes phosphatidylglycerophosphate (PGP). Sixth, phosphatidylglycerophosphatase and protein-tyrosine phosphatase dephosphorylates PGP to form phosphatidylglycerol (PG). Last, cardiolipin synthase catalyzes the synthesis of cardiolipin by transferring a phosphatidyl group from a second CDP-diacylglycerol to PG. It requires a divalent metal cation cofactor.

References
PMID 16678169, PMID 21173190, PMID 22409430, PMID 16460752, PMID 24549054, PMID 7772607, PMID 14702039, PMID 17974005